Model Exported from COBRA Toolbox (emilpaulitz/PCM): SLIME pseudo reaction (part 1 of 2)
Organism: an organism or community that the file does not name
210 reactions.

reaction | equation | compartment | EC | gene rule | PMID
SLIMEr_52: SLIME reaction | [FA0101] FA 16:0 [outerChloroplastEnvelopeMembrane] -> FA 16:0 chain [chloroplast] + fatty acid backbone [chloroplast] | several | - | - | -
SLIMEr_1639: SLIME reaction [lipid pseudoreaction - chain] | FA 16:0 chain + FA 16:1(7Z) chain + FA 16:2(7Z,10Z) chain + FA 16:3(7Z,10Z,13Z) chain + FA 18:0 chain + FA 18:1(9Z) chain + FA 18:2(9Z,12Z) chain + FA 18:3(9Z,12Z,15Z) chain + Chlorophyll-a chain + Chlorophyll-b chain + Phytyl chain -> Lipid chain | chloroplast | - | - | -
SLIMEr_1640: SLIME reaction [merge] | Lipid backbone + Lipid chain -> Lipid | chloroplast | - | - | -
SLIMEr_1638: SLIME reaction [lipid pseudoreaction - backbone] | CDP-DG C34 backbone + Chlorophyll backbone + DG backbone + DGDG backbone + fatty acid backbone + LPA backbone + MGDG backbone + MGMG backbone + PA backbone + PC backbone + PG backbone + PGP backbone + SQDG backbone + TG backbone -> Lipid backbone | chloroplast | - | - | -
SLIMEr_56: SLIME reaction | [FA0101] FA 18:0 [outerChloroplastEnvelopeMembrane] -> FA 18:0 chain [chloroplast] + fatty acid backbone [chloroplast] | several | - | - | -
SLIMEr_59: SLIME reaction | [FA0101] FA 18:1(9Z) [outerChloroplastEnvelopeMembrane] -> FA 18:1(9Z) chain [chloroplast] + fatty acid backbone [chloroplast] | several | - | - | -
SLIMEr_331: SLIME reaction | [GL0201] DG(16:0/16:0) [chloroplastMembrane] -> 2 FA 16:0 chain [chloroplast] + DG backbone [chloroplast] | several | - | - | -
SLIMEr_411: SLIME reaction | DG backbone + DG backbone + DG backbone -> DG backbone | chloroplast | - | - | -
SLIMEr_403: SLIME reaction | [GL0201] DG(18:1(9Z)/16:0), prokaryotic [chloroplastMembrane] -> FA 16:0 chain [chloroplast] + FA 18:1(9Z) chain [chloroplast] + DG backbone [chloroplast] | several | - | - | -
SLIMEr_690: SLIME reaction | [GP1005] LPA(16:0/0:0) [chloroplastMembrane] -> FA 16:0 chain [chloroplast] + LPA backbone [chloroplast] | several | - | - | -
SLIMEr_704: SLIME reaction | [GP1005] LPA(18:1(9Z)/0:0), prokaryotic [chloroplastMembrane] -> FA 18:1(9Z) chain [chloroplast] + LPA backbone [chloroplast] | several | - | - | -
SLIMEr_806: SLIME reaction | [GP1001] PA(16:0/16:0) [chloroplastMembrane] -> 2 FA 16:0 chain [chloroplast] + PA backbone [chloroplast] | several | - | - | -
SLIMEr_870: SLIME reaction | PA backbone + PA backbone + PA backbone -> PA backbone | chloroplast | - | - | -
SLIMEr_1633: SLIME reaction | [GP1001] PA(18:1(9Z)/16:0), prokaryotic [chloroplastMembrane] -> FA 16:0 chain [chloroplast] + FA 18:1(9Z) chain [chloroplast] + PA backbone [chloroplast] | several | - | - | -
SLIMEr_1635: SLIME reaction | [GP0101] PC(16:0/18:2(9Z,12Z)) [outerChloroplastEnvelopeMembrane] -> FA 16:0 chain [chloroplast] + FA 18:2(9Z,12Z) chain [chloroplast] + PC backbone [chloroplast] | several | - | - | -
SLIMEr_908: SLIME reaction | PC backbone + PC backbone -> PC backbone | chloroplast | - | - | -
SLIMEr_1636: SLIME reaction | [GP0101] PC(18:1(9Z)_18:2(9Z,12Z)) [outerChloroplastEnvelopeMembrane] -> FA 18:1(9Z) chain [chloroplast] + FA 18:2(9Z,12Z) chain [chloroplast] + PC backbone [chloroplast] | several | - | - | -
SLIMEr_1637: SLIME reaction | [GP0101] PC(18:2(9Z,12Z)/18:2(9Z,12Z)) [outerChloroplastEnvelopeMembrane] -> 2 FA 18:2(9Z,12Z) chain [chloroplast] + PC backbone [chloroplast] | several | - | - | -
SLIMEr_1634: SLIME reaction | [GP1001] PA(16:0/18:2(9Z,12Z)), eukaryotic [chloroplastMembrane] -> FA 16:0 chain [chloroplast] + FA 18:2(9Z,12Z) chain [chloroplast] + PA backbone [chloroplast] | several | - | - | -
SLIMEr_821: SLIME reaction | [GP1001] PA(18:1(9Z)_18:2(9Z,12Z)) [chloroplastMembrane] -> FA 18:1(9Z) chain [chloroplast] + FA 18:2(9Z,12Z) chain [chloroplast] + PA backbone [chloroplast] | several | - | - | -
SLIMEr_824: SLIME reaction | [GP1001] PA(18:2(9Z,12Z)/18:2(9Z,12Z)) [chloroplastMembrane] -> 2 FA 18:2(9Z,12Z) chain [chloroplast] + PA backbone [chloroplast] | several | - | - | -
SLIMEr_399: SLIME reaction | [GL0201] DG(16:0/18:2(9Z,12Z)), eukaryotic [chloroplastMembrane] -> FA 16:0 chain [chloroplast] + FA 18:2(9Z,12Z) chain [chloroplast] + DG backbone [chloroplast] | several | - | - | -
SLIMEr_345: SLIME reaction | [GL0201] DG(18:1(9Z)_18:2(9Z,12Z)) [chloroplastMembrane] -> FA 18:1(9Z) chain [chloroplast] + FA 18:2(9Z,12Z) chain [chloroplast] + DG backbone [chloroplast] | several | - | - | -
SLIMEr_348: SLIME reaction | [GL0201] DG(18:2(9Z,12Z)/18:2(9Z,12Z)) [chloroplastMembrane] -> 2 FA 18:2(9Z,12Z) chain [chloroplast] + DG backbone [chloroplast] | several | - | - | -
SLIMEr_770: SLIME reaction | [GL0501] MGDG(16:0/16:0) [chloroplastMembrane] -> 2 FA 16:0 chain [chloroplast] + MGDG C32 backbone [chloroplast] | several | - | - | -
SLIMEr_798: SLIME reaction | MGDG C32 backbone + MGDG C34 backbone + MGDG C36 backbone -> MGDG backbone | chloroplast | - | - | -
SLIMEr_771: SLIME reaction | [GL0501] MGDG(16:0/16:1(7Z)) [chloroplastMembrane] -> FA 16:0 chain [chloroplast] + FA 16:1(7Z) chain [chloroplast] + MGDG C32 backbone [chloroplast] | several | - | - | -
SLIMEr_772: SLIME reaction | [GL0501] MGDG(16:1(7Z)/16:1(7Z)) [chloroplastMembrane] -> 2 FA 16:1(7Z) chain [chloroplast] + MGDG C32 backbone [chloroplast] | several | - | - | -
SLIMEr_773: SLIME reaction | [GL0501] MGDG(16:0/16:2(7Z,10Z)) [chloroplastMembrane] -> FA 16:0 chain [chloroplast] + FA 16:2(7Z,10Z) chain [chloroplast] + MGDG C32 backbone [chloroplast] | several | - | - | -
SLIMEr_774: SLIME reaction | [GL0501] MGDG(16:1(7Z)/16:2(7Z,10Z)) [chloroplastMembrane] -> FA 16:1(7Z) chain [chloroplast] + FA 16:2(7Z,10Z) chain [chloroplast] + MGDG C32 backbone [chloroplast] | several | - | - | -
SLIMEr_775: SLIME reaction | [GL0501] MGDG(16:0/16:3(7Z,10Z,13Z)) [chloroplastMembrane] -> FA 16:0 chain [chloroplast] + FA 16:3(7Z,10Z,13Z) chain [chloroplast] + MGDG C32 backbone [chloroplast] | several | - | - | -
SLIMEr_776: SLIME reaction | [GL0501] MGDG(16:2(7Z,10Z)/16:2(7Z,10Z)) [chloroplastMembrane] -> 2 FA 16:2(7Z,10Z) chain [chloroplast] + MGDG C32 backbone [chloroplast] | several | - | - | -
SLIMEr_777: SLIME reaction | [GL0501] MGDG(16:2(7Z,10Z)/16:3(7Z,10Z,13Z)) [chloroplastMembrane] -> FA 16:2(7Z,10Z) chain [chloroplast] + FA 16:3(7Z,10Z,13Z) chain [chloroplast] + MGDG C32 backbone [chloroplast] | several | - | - | -
SLIMEr_787: SLIME reaction | [GL0501] MGDG(18:1(9Z)/16:0), prokaryotic [chloroplastMembrane] -> FA 16:0 chain [chloroplast] + FA 18:1(9Z) chain [chloroplast] + MGDG C34 backbone [chloroplast] | several | - | - | -
SLIMEr_788: SLIME reaction | [GL0501] MGDG(18:1(9Z)/16:1(7Z)), prokaryotic [chloroplastMembrane] -> FA 16:1(7Z) chain [chloroplast] + FA 18:1(9Z) chain [chloroplast] + MGDG C34 backbone [chloroplast] | several | - | - | -
SLIMEr_789: SLIME reaction | [GL0501] MGDG(18:0/16:2(7Z,10Z)), prokaryotic [chloroplastMembrane] -> FA 16:2(7Z,10Z) chain [chloroplast] + FA 18:0 chain [chloroplast] + MGDG C34 backbone [chloroplast] | several | - | - | -
SLIMEr_790: SLIME reaction | [GL0501] MGDG(18:2(9Z,12Z)/16:1(7Z)), prokaryotic [chloroplastMembrane] -> FA 16:1(7Z) chain [chloroplast] + FA 18:2(9Z,12Z) chain [chloroplast] + MGDG C34 backbone [chloroplast] | several | - | - | -
SLIMEr_791: SLIME reaction | [GL0501] MGDG(18:1(9Z)/16:2(7Z,10Z)), prokaryotic [chloroplastMembrane] -> FA 16:2(7Z,10Z) chain [chloroplast] + FA 18:1(9Z) chain [chloroplast] + MGDG C34 backbone [chloroplast] | several | - | - | -
SLIMEr_792: SLIME reaction | [GL0501] MGDG(18:0/16:3(7Z,10Z,13Z)), prokaryotic [chloroplastMembrane] -> FA 16:3(7Z,10Z,13Z) chain [chloroplast] + FA 18:0 chain [chloroplast] + MGDG C34 backbone [chloroplast] | several | - | - | -
SLIMEr_793: SLIME reaction | [GL0501] MGDG(18:2(9Z,12Z)/16:2(7Z,10Z)), prokaryotic [chloroplastMembrane] -> FA 16:2(7Z,10Z) chain [chloroplast] + FA 18:2(9Z,12Z) chain [chloroplast] + MGDG C34 backbone [chloroplast] | several | - | - | -
SLIMEr_794: SLIME reaction | [GL0501] MGDG(18:1(9Z)/16:3(7Z,10Z,13Z)), prokaryotic [chloroplastMembrane] -> FA 16:3(7Z,10Z,13Z) chain [chloroplast] + FA 18:1(9Z) chain [chloroplast] + MGDG C34 backbone [chloroplast] | several | - | - | -
SLIMEr_795: SLIME reaction | [GL0501] MGDG(18:2(9Z,12Z)/16:3(7Z,10Z,13Z)), prokaryotic [chloroplastMembrane] -> FA 16:3(7Z,10Z,13Z) chain [chloroplast] + FA 18:2(9Z,12Z) chain [chloroplast] + MGDG C34 backbone [chloroplast] | several | - | - | -
SLIMEr_796: SLIME reaction | [GL0501] MGDG(18:3(9Z,12Z,15Z)/16:2(7Z,10Z)), prokaryotic [chloroplastMembrane] -> FA 16:2(7Z,10Z) chain [chloroplast] + FA 18:3(9Z,12Z,15Z) chain [chloroplast] + MGDG C34 backbone [chloroplast] | several | - | - | -
SLIMEr_797: SLIME reaction | [GL0501] MGDG(18:3(9Z,12Z,15Z)/16:3(7Z,10Z,13Z)), prokaryotic [chloroplastMembrane] -> FA 16:3(7Z,10Z,13Z) chain [chloroplast] + FA 18:3(9Z,12Z,15Z) chain [chloroplast] + MGDG C34 backbone [chloroplast] | several | - | - | -
SLIMEr_778: SLIME reaction | [GL0501] MGDG(18:0/18:2(9Z,12Z)) [chloroplastMembrane] -> FA 18:0 chain [chloroplast] + FA 18:2(9Z,12Z) chain [chloroplast] + MGDG C36 backbone [chloroplast] | several | - | - | -
SLIMEr_779: SLIME reaction | [GL0501] MGDG(18:0/18:3(9Z,12Z,15Z)) [chloroplastMembrane] -> FA 18:0 chain [chloroplast] + FA 18:3(9Z,12Z,15Z) chain [chloroplast] + MGDG C36 backbone [chloroplast] | several | - | - | -
SLIMEr_780: SLIME reaction | [GL0501] MGDG(18:1(9Z)/18:2(9Z,12Z)) [chloroplastMembrane] -> FA 18:1(9Z) chain [chloroplast] + FA 18:2(9Z,12Z) chain [chloroplast] + MGDG C36 backbone [chloroplast] | several | - | - | -
SLIMEr_781: SLIME reaction | [GL0501] MGDG(18:1(9Z)/18:3(9Z,12Z,15Z)) [chloroplastMembrane] -> FA 18:1(9Z) chain [chloroplast] + FA 18:3(9Z,12Z,15Z) chain [chloroplast] + MGDG C36 backbone [chloroplast] | several | - | - | -
SLIMEr_782: SLIME reaction | [GL0501] MGDG(18:2(9Z,12Z)/18:2(9Z,12Z)) [chloroplastMembrane] -> 2 FA 18:2(9Z,12Z) chain [chloroplast] + MGDG C36 backbone [chloroplast] | several | - | - | -
SLIMEr_783: SLIME reaction | [GL0501] MGDG(18:2(9Z,12Z)_18:3(9Z,12Z,15Z)) [chloroplastMembrane] -> FA 18:2(9Z,12Z) chain [chloroplast] + FA 18:3(9Z,12Z,15Z) chain [chloroplast] + MGDG C36 backbone [chloroplast] | several | - | - | -
SLIMEr_784: SLIME reaction | [GL0501] MGDG(18:3(9Z,12Z,15Z)/18:3(9Z,12Z,15Z)) [chloroplastMembrane] -> 2 FA 18:3(9Z,12Z,15Z) chain [chloroplast] + MGDG C36 backbone [chloroplast] | several | - | - | -
SLIMEr_785: SLIME reaction | [GL0501] MGDG(16:0/18:2(9Z,12Z)), eukaryotic [chloroplastMembrane] -> FA 16:0 chain [chloroplast] + FA 18:2(9Z,12Z) chain [chloroplast] + MGDG C34 backbone [chloroplast] | several | - | - | -
SLIMEr_786: SLIME reaction | [GL0501] MGDG(16:0/18:3(9Z,12Z,15Z)), eukaryotic [chloroplastMembrane] -> FA 16:0 chain [chloroplast] + FA 18:3(9Z,12Z,15Z) chain [chloroplast] + MGDG C34 backbone [chloroplast] | several | - | - | -
SLIMEr_412: SLIME reaction | [GL0501] DGDG(16:0/16:0) [chloroplastMembrane] -> 2 FA 16:0 chain [chloroplast] + DGDG C32 backbone [chloroplast] | several | - | - | -
SLIMEr_456: SLIME reaction | DGDG C32 backbone + DGDG C34 backbone + DGDG C36 backbone -> DGDG backbone | chloroplast | - | - | -
SLIMEr_414: SLIME reaction | [GL0501] DGDG(16:0_16:1(7Z)) [chloroplastMembrane] -> FA 16:0 chain [chloroplast] + FA 16:1(7Z) chain [chloroplast] + DGDG C32 backbone [chloroplast] | several | - | - | -
SLIMEr_416: SLIME reaction | [GL0501] DGDG(16:1(7Z)/16:1(7Z)) [chloroplastMembrane] -> 2 FA 16:1(7Z) chain [chloroplast] + DGDG C32 backbone [chloroplast] | several | - | - | -
SLIMEr_418: SLIME reaction | [GL0501] DGDG(16:1(7Z)_16:2(7Z,10Z)) [chloroplastMembrane] -> FA 16:1(7Z) chain [chloroplast] + FA 16:2(7Z,10Z) chain [chloroplast] + DGDG C32 backbone [chloroplast] | several | - | - | -
SLIMEr_420: SLIME reaction | [GL0501] DGDG(16:2(7Z,10Z)/16:2(7Z,10Z)) [chloroplastMembrane] -> 2 FA 16:2(7Z,10Z) chain [chloroplast] + DGDG C32 backbone [chloroplast] | several | - | - | -
SLIMEr_422: SLIME reaction | [GL0501] DGDG(16:2(7Z,10Z)/16:3(7Z,10Z,13Z)) [chloroplastMembrane] -> FA 16:2(7Z,10Z) chain [chloroplast] + FA 16:3(7Z,10Z,13Z) chain [chloroplast] + DGDG C32 backbone [chloroplast] | several | - | - | -
SLIMEr_424: SLIME reaction | [GL0501] DGDG(18:1(9Z)_18:2(9Z,12Z)) [chloroplastMembrane] -> FA 18:1(9Z) chain [chloroplast] + FA 18:2(9Z,12Z) chain [chloroplast] + DGDG C36 backbone [chloroplast] | several | - | - | -
SLIMEr_426: SLIME reaction | [GL0501] DGDG(18:2(9Z,12Z)/18:2(9Z,12Z)) [chloroplastMembrane] -> 2 FA 18:2(9Z,12Z) chain [chloroplast] + DGDG C36 backbone [chloroplast] | several | - | - | -
SLIMEr_428: SLIME reaction | [GL0501] DGDG(18:2(9Z,12Z)_18:3(9Z,12Z,15Z)) [chloroplastMembrane] -> FA 18:2(9Z,12Z) chain [chloroplast] + FA 18:3(9Z,12Z,15Z) chain [chloroplast] + DGDG C36 backbone [chloroplast] | several | - | - | -
SLIMEr_430: SLIME reaction | [GL0501] DGDG(18:3(9Z,12Z,15Z)/18:3(9Z,12Z,15Z)) [chloroplastMembrane] -> 2 FA 18:3(9Z,12Z,15Z) chain [chloroplast] + DGDG C36 backbone [chloroplast] | several | - | - | -
SLIMEr_432: SLIME reaction | [GL0501] DGDG(16:0/18:2(9Z,12Z)), eukaryotic [chloroplastMembrane] -> FA 16:0 chain [chloroplast] + FA 18:2(9Z,12Z) chain [chloroplast] + DGDG C34 backbone [chloroplast] | several | - | - | -
SLIMEr_434: SLIME reaction | [GL0501] DGDG(16:0/18:3(9Z,12Z,15Z)), eukaryotic [chloroplastMembrane] -> FA 16:0 chain [chloroplast] + FA 18:3(9Z,12Z,15Z) chain [chloroplast] + DGDG C34 backbone [chloroplast] | several | - | - | -
SLIMEr_436: SLIME reaction | [GL0501] DGDG(18:1(9Z)/16:0), prokaryotic [chloroplastMembrane] -> FA 16:0 chain [chloroplast] + FA 18:1(9Z) chain [chloroplast] + DGDG C34 backbone [chloroplast] | several | - | - | -
SLIMEr_438: SLIME reaction | [GL0501] DGDG(18:1(9Z)/16:1(7Z)), prokaryotic [chloroplastMembrane] -> FA 16:1(7Z) chain [chloroplast] + FA 18:1(9Z) chain [chloroplast] + DGDG C34 backbone [chloroplast] | several | - | - | -
SLIMEr_440: SLIME reaction | [GL0501] DGDG(18:2(9Z,12Z)/16:0), prokaryotic [chloroplastMembrane] -> FA 16:0 chain [chloroplast] + FA 18:2(9Z,12Z) chain [chloroplast] + DGDG C34 backbone [chloroplast] | several | - | - | -
SLIMEr_442: SLIME reaction | [GL0501] DGDG(18:2(9Z,12Z)/16:1(7Z)), prokaryotic [chloroplastMembrane] -> FA 16:1(7Z) chain [chloroplast] + FA 18:2(9Z,12Z) chain [chloroplast] + DGDG C34 backbone [chloroplast] | several | - | - | -
SLIMEr_444: SLIME reaction | [GL0501] DGDG(18:1(9Z)/16:2(7Z,10Z)), prokaryotic [chloroplastMembrane] -> FA 16:2(7Z,10Z) chain [chloroplast] + FA 18:1(9Z) chain [chloroplast] + DGDG C34 backbone [chloroplast] | several | - | - | -
SLIMEr_446: SLIME reaction | [GL0501] DGDG(18:3(9Z,12Z,15Z)/16:0), prokaryotic [chloroplastMembrane] -> FA 16:0 chain [chloroplast] + FA 18:3(9Z,12Z,15Z) chain [chloroplast] + DGDG C34 backbone [chloroplast] | several | - | - | -
SLIMEr_448: SLIME reaction | [GL0501] DGDG(18:2(9Z,12Z)/16:2(7Z,10Z)), prokaryotic [chloroplastMembrane] -> FA 16:2(7Z,10Z) chain [chloroplast] + FA 18:2(9Z,12Z) chain [chloroplast] + DGDG C34 backbone [chloroplast] | several | - | - | -
SLIMEr_450: SLIME reaction | [GL0501] DGDG(18:2(9Z,12Z)/16:3(7Z,10Z,13Z)), prokaryotic [chloroplastMembrane] -> FA 16:3(7Z,10Z,13Z) chain [chloroplast] + FA 18:2(9Z,12Z) chain [chloroplast] + DGDG C34 backbone [chloroplast] | several | - | - | -
SLIMEr_452: SLIME reaction | [GL0501] DGDG(18:3(9Z,12Z,15Z)/16:2(7Z,10Z)), prokaryotic [chloroplastMembrane] -> FA 16:2(7Z,10Z) chain [chloroplast] + FA 18:3(9Z,12Z,15Z) chain [chloroplast] + DGDG C34 backbone [chloroplast] | several | - | - | -
SLIMEr_454: SLIME reaction | [GL0501] DGDG(18:3(9Z,12Z,15Z)/16:3(7Z,10Z,13Z)), prokaryotic [chloroplastMembrane] -> FA 16:3(7Z,10Z,13Z) chain [chloroplast] + FA 18:3(9Z,12Z,15Z) chain [chloroplast] + DGDG C34 backbone [chloroplast] | several | - | - | -
SLIMEr_1063: SLIME reaction | [GP0401] PG(18:1(9Z)/16:0), prokaryotic [chloroplastMembrane] -> FA 16:0 chain [chloroplast] + FA 18:1(9Z) chain [chloroplast] + PG backbone [chloroplast] | several | - | - | -
SLIMEr_1064: SLIME reaction | [GP0401] PG(18:1(9Z)/16:1(3E)), prokaryotic [chloroplastMembrane] -> FA 16:1(7Z) chain [chloroplast] + FA 18:1(9Z) chain [chloroplast] + PG backbone [chloroplast] | several | - | - | -
SLIMEr_1065: SLIME reaction | [GP0401] PG(18:2(9Z,12Z)/16:1(3E)), prokaryotic [chloroplastMembrane] -> FA 16:1(7Z) chain [chloroplast] + FA 18:2(9Z,12Z) chain [chloroplast] + PG backbone [chloroplast] | several | - | - | -
SLIMEr_1066: SLIME reaction | [GP0401] PG(18:3(9Z,12Z,15Z)/16:1(3E)), prokaryotic [chloroplastMembrane] -> FA 16:1(7Z) chain [chloroplast] + FA 18:3(9Z,12Z,15Z) chain [chloroplast] + PG backbone [chloroplast] | several | - | - | -
SLIMEr_1067: SLIME reaction | [GP0501] PGP(18:1(9Z)/16:0), prokaryotic [chloroplastMembrane] -> FA 16:0 chain [chloroplast] + FA 18:1(9Z) chain [chloroplast] + PGP backbone [chloroplast] | several | - | - | -
SLIMEr_145: SLIME reaction | [GP1301] CDP-DG(18:1(9Z)/16:0), prokaryotic [chloroplastMembrane] -> FA 16:0 chain [chloroplast] + FA 18:1(9Z) chain [chloroplast] + CDP-DG C34 backbone [chloroplast] | several | - | - | -
SLIMEr_1273: SLIME reaction | [GL0501] SQDG(16:0/18:2(9Z,12Z)), eukaryotic [chloroplastMembrane] -> FA 16:0 chain [chloroplast] + FA 18:2(9Z,12Z) chain [chloroplast] + SQDG backbone [chloroplast] | several | - | - | -
SLIMEr_1274: SLIME reaction | [GL0501] SQDG(16:0/18:3(9Z,12Z,15Z)), eukaryotic [chloroplastMembrane] -> FA 16:0 chain [chloroplast] + FA 18:3(9Z,12Z,15Z) chain [chloroplast] + SQDG backbone [chloroplast] | several | - | - | -
SLIMEr_1275: SLIME reaction | [GL0501] SQDG(18:1(9Z)/16:0), prokaryotic [chloroplastMembrane] -> FA 16:0 chain [chloroplast] + FA 18:1(9Z) chain [chloroplast] + SQDG backbone [chloroplast] | several | - | - | -
SLIMEr_1276: SLIME reaction | [GL0501] SQDG(18:2(9Z,12Z)/16:0), prokaryotic [chloroplastMembrane] -> FA 16:0 chain [chloroplast] + FA 18:2(9Z,12Z) chain [chloroplast] + SQDG backbone [chloroplast] | several | - | - | -
SLIMEr_1277: SLIME reaction | [GL0501] SQDG(18:3(9Z,12Z,15Z)/16:0), prokaryotic [chloroplastMembrane] -> FA 16:0 chain [chloroplast] + FA 18:3(9Z,12Z,15Z) chain [chloroplast] + SQDG backbone [chloroplast] | several | - | - | -
SLIMEr_799: SLIME reaction | [GL0401] MGMG(0:0/16:2(7Z,10Z)) -> FA 16:2(7Z,10Z) chain + MGMG backbone | chloroplast | - | - | -
SLIMEr_800: SLIME reaction | [GL0401] MGMG(0:0/16:3(7Z,10Z,13Z)) -> FA 16:3(7Z,10Z,13Z) chain + MGMG backbone | chloroplast | - | - | -
SLIMEr_801: SLIME reaction | [GL0401] MGMG(0:0/18:2(9Z,12Z)) -> FA 18:2(9Z,12Z) chain + MGMG backbone | chloroplast | - | - | -
SLIMEr_802: SLIME reaction | [GL0401] MGMG(0:0/18:3(9Z,12Z,15Z)) -> FA 18:3(9Z,12Z,15Z) chain + MGMG backbone | chloroplast | - | - | -
SLIMEr_332: SLIME reaction | [GL0201] DG(16:1(7Z)_16:0) [chloroplastMembrane] -> FA 16:0 chain [chloroplast] + FA 16:1(7Z) chain [chloroplast] + DG backbone [chloroplast] | several | - | - | -
SLIMEr_333: SLIME reaction | [GL0201] DG(16:1(7Z)/16:1(7Z)) [chloroplastMembrane] -> 2 FA 16:1(7Z) chain [chloroplast] + DG backbone [chloroplast] | several | - | - | -
SLIMEr_334: SLIME reaction | [GL0201] DG(16:1(7Z)_16:2(7Z,10Z)) [chloroplastMembrane] -> FA 16:1(7Z) chain [chloroplast] + FA 16:2(7Z,10Z) chain [chloroplast] + DG backbone [chloroplast] | several | - | - | -
SLIMEr_335: SLIME reaction | [GL0201] DG(16:2(7Z,10Z)/16:2(7Z,10Z)) [chloroplastMembrane] -> 2 FA 16:2(7Z,10Z) chain [chloroplast] + DG backbone [chloroplast] | several | - | - | -
SLIMEr_336: SLIME reaction | [GL0201] DG(16:2(7Z,10Z)/16:3(7Z,10Z,13Z)) [chloroplastMembrane] -> FA 16:2(7Z,10Z) chain [chloroplast] + FA 16:3(7Z,10Z,13Z) chain [chloroplast] + DG backbone [chloroplast] | several | - | - | -
SLIMEr_350: SLIME reaction | [GL0201] DG(18:2(9Z,12Z)_18:3(9Z,12Z,15Z)) [chloroplastMembrane] -> FA 18:2(9Z,12Z) chain [chloroplast] + FA 18:3(9Z,12Z,15Z) chain [chloroplast] + DG backbone [chloroplast] | several | - | - | -
SLIMEr_352: SLIME reaction | [GL0201] DG(18:3(9Z,12Z,15Z)/18:3(9Z,12Z,15Z)) [chloroplastMembrane] -> 2 FA 18:3(9Z,12Z,15Z) chain [chloroplast] + DG backbone [chloroplast] | several | - | - | -
SLIMEr_401: SLIME reaction | [GL0201] DG(16:0/18:3(9Z,12Z,15Z)), eukaryotic [chloroplastMembrane] -> FA 16:0 chain [chloroplast] + FA 18:3(9Z,12Z,15Z) chain [chloroplast] + DG backbone [chloroplast] | several | - | - | -
SLIMEr_404: SLIME reaction | [GL0201] DG(18:1(9Z)/16:1(7Z)), prokaryotic [chloroplastMembrane] -> FA 16:1(7Z) chain [chloroplast] + FA 18:1(9Z) chain [chloroplast] + DG backbone [chloroplast] | several | - | - | -
SLIMEr_405: SLIME reaction | [GL0201] DG(18:1(9Z)/16:2(7Z,10Z)), prokaryotic [chloroplastMembrane] -> FA 16:2(7Z,10Z) chain [chloroplast] + FA 18:1(9Z) chain [chloroplast] + DG backbone [chloroplast] | several | - | - | -
SLIMEr_406: SLIME reaction | [GL0201] DG(18:2(9Z,12Z)/16:1(7Z)), prokaryotic [chloroplastMembrane] -> FA 16:1(7Z) chain [chloroplast] + FA 18:2(9Z,12Z) chain [chloroplast] + DG backbone [chloroplast] | several | - | - | -
SLIMEr_407: SLIME reaction | [GL0201] DG(18:2(9Z,12Z)/16:2(7Z,10Z)), prokaryotic [chloroplastMembrane] -> FA 16:2(7Z,10Z) chain [chloroplast] + FA 18:2(9Z,12Z) chain [chloroplast] + DG backbone [chloroplast] | several | - | - | -
SLIMEr_408: SLIME reaction | [GL0201] DG(18:2(9Z,12Z)/16:3(7Z,10Z,13Z)), prokaryotic [chloroplastMembrane] -> FA 16:3(7Z,10Z,13Z) chain [chloroplast] + FA 18:2(9Z,12Z) chain [chloroplast] + DG backbone [chloroplast] | several | - | - | -
SLIMEr_409: SLIME reaction | [GL0201] DG(18:3(9Z,12Z,15Z)/16:2(7Z,10Z)), prokaryotic [chloroplastMembrane] -> FA 16:2(7Z,10Z) chain [chloroplast] + FA 18:3(9Z,12Z,15Z) chain [chloroplast] + DG backbone [chloroplast] | several | - | - | -
SLIMEr_410: SLIME reaction | [GL0201] DG(18:3(9Z,12Z,15Z)/16:3(7Z,10Z,13Z)), prokaryotic [chloroplastMembrane] -> FA 16:3(7Z,10Z,13Z) chain [chloroplast] + FA 18:3(9Z,12Z,15Z) chain [chloroplast] + DG backbone [chloroplast] | several | - | - | -
SLIMEr_1281: SLIME reaction | [GL0301] TG(16:0/16:0/16:0) [plastoglobuli] -> 3 FA 16:0 chain [chloroplast] + TG backbone [chloroplast] | several | - | - | -
SLIMEr_1591: SLIME reaction | TG backbone + TG backbone + TG backbone + TG backbone -> TG backbone | chloroplast | - | - | -
SLIMEr_1282: SLIME reaction | [GL0301] TG(16:0_16:0_16:1(7Z)) [plastoglobuli] -> 2 FA 16:0 chain [chloroplast] + FA 16:1(7Z) chain [chloroplast] + TG backbone [chloroplast] | several | - | - | -
SLIMEr_1283: SLIME reaction | [GL0301] TG(16:0_16:1(7Z)_16:1(7Z)) [plastoglobuli] -> FA 16:0 chain [chloroplast] + 2 FA 16:1(7Z) chain [chloroplast] + TG backbone [chloroplast] | several | - | - | -
SLIMEr_1284: SLIME reaction | [GL0301] TG(16:0/16:0/16:2(7Z,10Z)) [plastoglobuli] -> 2 FA 16:0 chain [chloroplast] + FA 16:2(7Z,10Z) chain [chloroplast] + TG backbone [chloroplast] | several | - | - | -
SLIMEr_1285: SLIME reaction | [GL0301] TG(16:0_16:1(7Z)_16:2(7Z,10Z)) [plastoglobuli] -> FA 16:0 chain [chloroplast] + FA 16:1(7Z) chain [chloroplast] + FA 16:2(7Z,10Z) chain [chloroplast] + TG backbone [chloroplast] | several | - | - | -